A KEGG organism pathway
Organism: Haloferax volcanii DS2 (Prokaryotes > Archaea > Methanobacteriota > Haloferax)
The steps and any description are KEGG's general ones. This genome's genes are matched to them by orthology.

## Interactions and regulation (reference wiring, genes placed by orthology)
Key: -> activation, -| inhibition, => induced expression, =| repressed expression, --- binding, -+- dissociation, ..> indirect effect, -/- lost interaction, ... state change.
ptsI -> ptsH1/ptsH2/ptsH3 (phosphorylation)
ptsH1/ptsH2/ptsH3 -> the complex of HVO_2104 [gatB] + HVO_2103 [gatC] + HVO_2102 [gatA] (phosphorylation)
The complex of HVO_2104 [gatB] + HVO_2103 [gatC] + HVO_2102 [gatA] is linked to Galactitol 1-phosphate (relation type not given)
ptsH1/ptsH2/ptsH3 -> ptfC/ptfB/ptfA (phosphorylation)
pfkB is linked to beta-D-Fructose 1,6-bisphosphate (relation type not given)
Galactitol is linked to the complex of HVO_2104 [gatB] + HVO_2103 [gatC] + HVO_2102 [gatA] (relation type not given)

## Genes
pfkB (HVO_1500): 1-phosphofructokinase [K00882; EC 2.7.1.56]
ptfA (HVO_1498): fructose PTS system EIIA component [K02768; EC 2.7.1.202]
ptfB (HVO_1495): fructose PTS system EIIB component [K02769; EC 2.7.1.202]
ptfC (HVO_1499): fructose PTS system EIIBC or EIIC component [K02770; EC 2.7.1.202]
HVO_2102: galactitol PTS system EIIA component [K02773; EC 2.7.1.200]
HVO_2104: galactitol PTS system EIIB component [K02774; EC 2.7.1.200]
HVO_2103: galactitol PTS system EIIC component [K02775]
ptsH1 (HVO_1497): phosphocarrier protein HPr [K02784]
ptsH2 (HVO_1543): phosphocarrier protein HPr [K02784]
ptsH3 (HVO_2101): phosphocarrier protein HPr [K02784]
ptsI (HVO_1496): phosphoenolpyruvate-protein phosphotransferase (PTS system enzyme I) [K08483; EC 2.7.3.9]

This pathway is Phosphotransferase system (PTS) - Haloferax volcanii DS2.
KEGG pathway hvo02060
Class: Environmental Information Processing > Membrane transport
